Cardiolipin Biosynthesis CL(13:0/15:0/a-15:0/i-22:0) (SMP0226044)

Organism: Homo sapiens
Category: Metabolite Pathway / Metabolic

Summary
Cardiolipin (CL) is an important component of the inner mitochondrial membrane where it constitutes about 20% of the total lipid composition. It is essential for the optimal function of numerous enzymes that are involved in mitochondrial energy metabolism (Wikipedia). Cardiolipin biosynthesis occurs mainly in the mitochondria, but there also exists an alternative synthesis route for CDP-diacylglycerol that takes place in the endoplasmic reticulum. This second route may supplement this pathway. All membrane-localized enzymes are coloured dark green in the image. First, dihydroxyacetone phosphate (or glycerone phosphate) from glycolysis is used by the cytosolic enzyme glycerol-3-phosphate dehydrogenase [NAD(+)] to synthesize sn-glycerol 3-phosphate. Second, the mitochondrial outer membrane enzyme glycerol-3-phosphate acyltransferase esterifies an acyl-group to the sn-1 position of sn-glycerol 3-phosphate to form 1-acyl-sn-glycerol 3-phosphate (lysophosphatidic acid or LPA). Third, the enzyme 1-acyl-sn-glycerol-3-phosphate acyltransferase converts LPA into phosphatidic acid (PA or 1,2-diacyl-sn-glycerol 3-phosphate) by esterifying an acyl-group to the sn-2 position of the glycerol backbone. PA is then transferred to the inner mitochondrial membrane to continue cardiolipin synthesis. Fourth, magnesium-dependent phosphatidate cytidylyltransferase catalyzes the conversion of PA into CDP-diacylglycerol. Fifth, CDP-diacylglycerol--glycerol-3-phosphate 3-phosphatidyltransferase synthesizes phosphatidylglycerophosphate (PGP). Sixth, phosphatidylglycerophosphatase and protein-tyrosine phosphatase dephosphorylates PGP to form phosphatidylglycerol (PG). Last, cardiolipin synthase catalyzes the synthesis of cardiolipin by transferring a phosphatidyl group from a second CDP-diacylglycerol to PG. It requires a divalent metal cation cofactor.

Proteins
Glycerol-3-phosphate dehydrogenase [NAD(+)], cytoplasmic (GPD1, P21695); 1-Acyl-sn-glycerol-3-phosphate acyltransferase epsilon (AGPAT5, Q9NUQ2); Phosphatidate cytidylyltransferase 2 (CDS2, O95674); CDP-diacylglycerol--glycerol-3-phosphate 3-phosphatidyltransferase, mitochondrial (PGS1, Q32NB8); Phosphatidylglycerophosphatase and protein-tyrosine phosphatase 1 (PTPMT1, Q8WUK0); Cardiolipin synthase (CRLS1, Q9UJA2); Glycerol-3-phosphate acyltransferase

Genes in the diagram
GPAM

Metabolites
CDP-DG(a-15:0/i-22:0); Coenzyme A; Cytidine monophosphate; Cytidine triphosphate; Dihydroxyacetone phosphate; Glycerol 3-phosphate; Hydrogen Ion; NAD; NADH; Pentadecanoyl-CoA; PG(16:0/16:0); Phosphate; Pyrophosphate; Tridecanoyl-CoA; Water

Reactions among these elements
1. Dihydroxyacetone phosphate + NADH => Glycerol 3-phosphate + NAD; catalysed by Glycerol-3-phosphate dehydrogenase [NAD(+)], cytoplasmic (GPD1)

References
PMID 16678169, PMID 21173190, PMID 22409430, PMID 18238778, PMID 16460752, PMID 24549054, PMID 7772607, PMID 14702039, PMID 17974005